One subsystem of TMFA_model (ankueken/SCC), a genome-scale metabolic model of Escherichia coli str. K-12 substr. MG1655: 15 reactions and 10 genes.

1. murein polymerizing transglycosylase
   2 Undecaprenyl-diphospho-N-acetylmuramoyl-(N-acetylglucosamine)-L-ala-D-glu-meso-2,6-diaminopimeloyl-D-ala-D-ala [cytosol] → 2 Undecaprenyl diphosphate [cytosol] + two linked disacharide pentapeptide murein units (uncrosslinked, middle of chain) [periplasm]
   Genes: (mrcA and murJ) or (mrcB and murJ) or (murJ and pbpC)

2. murein crosslinking transpeptidase 1A:(A2pm->D-ala) (periplasm)
   two linked disacharide pentapeptide murein units (uncrosslinked, middle of chain) → D-Alanine + two disacharide linked murein units, pentapeptide crosslinked tetrapeptide (A2pm->D-ala) (middle of chain)  (periplasm)
   Genes: ftsI or mrdA or mrcB or mrcA

3. murein D,D-carboxypeptidase (murein5px4p) (periplasm), EC 3.4.16.4
   H2O + two disacharide linked murein units, pentapeptide crosslinked tetrapeptide (A2pm->D-ala) (middle of chain) → D-Alanine + two disacharide linked murein units, tetrapeptide corsslinked tetrapeptide (A2pm->D-ala) (middle of chain)  (periplasm)
   Genes: dacA or dacB or dacC or dacD

4. murein L,D-carboxypeptidase (murein5px4p) (periplasm), EC 3.4.17.13
   H2O + two disacharide linked murein units, pentapeptide crosslinked tetrapeptide (A2pm->D-ala) (middle of chain) → D-Alanyl-D-alanine + two disacharide linked murein units, tripeptide crosslinked tetrapeptide (A2pm->D-ala) (middle of chain)  (periplasm)

5. murein crosslinking transpeptidase 1B:(A2pm->A2pm) (periplasm)
   two linked disacharide pentapeptide murein units (uncrosslinked, middle of chain) → D-Alanyl-D-alanine + two disacharide linked murein units, pentapeptide corsslinked tripeptide (A2pm->A2pm) (middle of chain)  (periplasm)
   Genes: mrcB or mrcA

6. murein L,D-carboxypeptidase (murein5px3p) (periplasm), EC 3.4.17.13
   H2O + two disacharide linked murein units, pentapeptide corsslinked tripeptide (A2pm->A2pm) (middle of chain) → D-Alanyl-D-alanine + two disacharide linked murein units, tripeptide crosslinked tripeptide (A2pm->A2pm) (middle of chain)  (periplasm)

7. murein D,D-carboxypeptidase (murein5p5p) (periplasm), EC 3.4.16.4
   H2O + two linked disacharide pentapeptide murein units (uncrosslinked, middle of chain) → D-Alanine + two linked disacharide pentapeptide and tetrapeptide murein units (uncrosslinked, middle of chain)  (periplasm)
   Genes: dacA or dacB or dacC or dacD

8. murein D,D-carboxypeptidase (murein5p4p) (periplasm), EC 3.4.16.4
   H2O + two linked disacharide pentapeptide and tetrapeptide murein units (uncrosslinked, middle of chain) → D-Alanine + two linked disacharide tetrapeptide murein units (uncrosslinked, middle of chain)  (periplasm)
   Genes: dacA or dacB or dacC or dacD

9. murein L,D-carboxypeptidase (murein4p4p) (periplasm), EC 3.4.17.13
   H2O + two linked disacharide tetrapeptide murein units (uncrosslinked, middle of chain) → D-Alanine + two linked disacharide tetrapeptide and tripeptide murein units (uncrosslinked, middle of chain)  (periplasm)

10. murein L,D-carboxypeptidase (murein4p3p) (periplasm), EC 3.4.17.13
   H2O + two linked disacharide tetrapeptide and tripeptide murein units (uncrosslinked, middle of chain) → D-Alanine + two linked disacharide tripeptide murein units (uncrosslinked, middle of chain)  (periplasm)

11. murein L,D-carboxypeptidase (murein5p5p) (periplasm), EC 3.4.17.13
   H2O + two linked disacharide pentapeptide murein units (uncrosslinked, middle of chain) → D-Alanyl-D-alanine + two linked disacharide pentapeptide and tripeptide murein units (uncrosslinked, middle of chain)  (periplasm)

12. murein D,D-carboxypeptidase (murein5p3p) (periplasm), EC 3.4.16.4
   H2O + two linked disacharide pentapeptide and tripeptide murein units (uncrosslinked, middle of chain) → D-Alanine + two linked disacharide tetrapeptide and tripeptide murein units (uncrosslinked, middle of chain)  (periplasm)
   Genes: dacA or dacB or dacC or dacD

13. murein polymerizing transglycosylase 2 (three linked units)
   Undecaprenyl-diphospho-N-acetylmuramoyl-(N-acetylglucosamine)-L-ala-D-glu-meso-2,6-diaminopimeloyl-D-ala-D-ala [cytosol] + two linked disacharide pentapeptide murein units (uncrosslinked, middle of chain) [periplasm] → Undecaprenyl diphosphate [cytosol] + three linked disacharide pentapeptide murein units (uncrosslinked, middle of chain) [periplasm]
   Genes: (mrcA and murJ) or (mrcB and murJ) or (murJ and pbpC)

14. murein crosslinking transpeptidase 1A:(A2pm->D-ala) (periplasm)
   three linked disacharide pentapeptide murein units (uncrosslinked, middle of chain) → 2 D-Alanine + three disacharide linked murein units (pentapeptide crosslinked tetrapeptide (A2pm->D-ala) tetrapeptide corsslinked tetrapeptide (A2pm->D-ala)) (middle of chain)  (periplasm)
   Genes: ftsI or mrdA or mrcA or mrcB

15. murein D,D-carboxypeptidase (murein5px4px4p) (periplasm), EC 3.4.16.4
   H2O + three disacharide linked murein units (pentapeptide crosslinked tetrapeptide (A2pm->D-ala) tetrapeptide corsslinked tetrapeptide (A2pm->D-ala)) (middle of chain) → D-Alanine + three disacharide linked murein units (tetrapeptide crosslinked tetrapeptide (A2pm->D-ala) & tetrapeptide corsslinked tetrapeptide (A2pm->D-ala)) (middle of chain)  (periplasm)
   Genes: dacA or dacB or dacC or dacD

Genes: ftsI, mrdA, mrcB, mrcA, dacA, dacB, dacC, dacD, murJ, pbpC

Subsystem: Murein Biosynthesis